# Cardiolipin Biosynthesis CL(20:4(5Z,8Z,11Z,14Z)/18:0/18:0/22:5(7Z,10Z,13Z,16Z,19Z)) (SMP0694708)

Organism: Rattus norvegicus
Category: Metabolite Pathway / Metabolic
Propagated by homology from SMP0238

## Summary
Cardiolipin (CL) is an important component of the inner mitochondrial membrane where it constitutes about 20% of the total lipid composition. It is essential for the optimal function of numerous enzymes that are involved in mitochondrial energy metabolism (Wikipedia). Cardiolipin biosynthesis occurs mainly in the mitochondria, but there also exists an alternative synthesis route for CDP-diacylglycerol that takes place in the endoplasmic reticulum. This second route may supplement this pathway. All membrane-localized enzymes are coloured dark green in the image. First, dihydroxyacetone phosphate (or glycerone phosphate) from glycolysis is used by the cytosolic enzyme glycerol-3-phosphate dehydrogenase [NAD(+)] to synthesize sn-glycerol 3-phosphate. Second, the mitochondrial outer membrane enzyme glycerol-3-phosphate acyltransferase esterifies an acyl-group to the sn-1 position of sn-glycerol 3-phosphate to form 1-acyl-sn-glycerol 3-phosphate (lysophosphatidic acid or LPA). Third, the enzyme 1-acyl-sn-glycerol-3-phosphate acyltransferase converts LPA into phosphatidic acid (PA or 1,2-diacyl-sn-glycerol 3-phosphate) by esterifying an acyl-group to the sn-2 position of the glycerol backbone. PA is then transferred to the inner mitochondrial membrane to continue cardiolipin synthesis. Fourth, magnesium-dependent phosphatidate cytidylyltransferase catalyzes the conversion of PA into CDP-diacylglycerol. Fifth, CDP-diacylglycerol--glycerol-3-phosphate 3-phosphatidyltransferase synthesizes phosphatidylglycerophosphate (PGP). Sixth, phosphatidylglycerophosphatase and protein-tyrosine phosphatase dephosphorylates PGP to form phosphatidylglycerol (PG). Last, cardiolipin synthase catalyzes the synthesis of cardiolipin by transferring a phosphatidyl group from a second CDP-diacylglycerol to PG. It requires a divalent metal cation cofactor.

## References
PMID 15057822, PMID 22673903, PMID 15489334, PMID 15632090